Alanine and aspartate metabolism in Lautropia mirabilis ATCC 51599
Subsystem of AGORA 1.03 Lautropia mirabilis ATCC 51599, a genome-scale metabolic model of Lautropia mirabilis ATCC 51599. It holds 10 reactions and 14 genes.

- L-alanine ⇌ D-alanine in the cytosol. Alanine Racemase (EC 5.1.1.1), encoded by 887898.3.peg.1778.
- 2 D-alanine + ATP → ADP + D-Alanyl-D-alanine + H+ + phosphate in the cytosol. D-alanine--D-alanine ligase (EC 6.3.2.4), encoded by unknown gene.
- D-alanine + FAD + H2O → FADH2 + Ammonium + pyruvate in the cytosol. D-Amino acid dehydrogenase (EC 1.4.99.1), encoded by g.3587.peg.2311 or g.3587.peg.331.
- N-acetyl-L-aspartate(2-) + H2O → acetate + L-aspartate(1-) in the cytosol. N-Acetyl-L-Aspartate Amidohydrolase (EC 3.5.1.14, 3.5.1.15), encoded by g.3587.peg.450.
- L-aspartate(1-) + ATP + L-citrulline → AMP + N(omega)-(L-Arginino)succinate + H+ + Diphosphate in the cytosol. Argininosuccinate Synthase (EC 6.3.4.5), encoded by 887898.3.peg.1234.
- N(omega)-(L-Arginino)succinate ⇌ L-argininium(1+) + Fumarate in the cytosol. Argininosuccinate Lyase (EC 4.3.2.1), encoded by 887898.3.peg.2042.
- L-aspartate(1-) + ATP + L-glutamine + H2O → AMP + L-asparagine + L-glutamate(1-) + H+ + Diphosphate in the cytosol. Asparagine Synthase (Glutamine-Hydrolysing) (EC 6.3.5.4), encoded by 887898.3.peg.1337 or 887898.3.peg.1339 or 887898.3.peg.61.
- L-asparagine + H2O → L-aspartate(1-) + Ammonium in the cytosol. L-Asparagine Amidohydrolase / Cyanoamino Acid Metabolism / Nitrogen Metabolism Ec:3.5.1.1 Ec:3.5.1.38, encoded by 887898.3.peg.1663.
- L-aspartate(1-) → Fumarate + Ammonium in the cytosol. L-aspartase (EC 4.3.1.1), encoded by 887898.3.peg.846.
- 2-Oxoglutarate + L-aspartate(1-) ⇌ L-glutamate(1-) + Oxaloacetate in the cytosol. Aspartate Transaminase (EC 2.6.1.1), encoded by 887898.3.peg.1944 or 887898.3.peg.435 or 887898.3.peg.602.